RA2 (SystemsBioinformatics/pub-data): Monoterpenoid biosynthesis
Organism: Pseudomonas putida KT2440
4 reactions and 1 gene.

1. (-)-Limonene,NADPH:oxygen oxidoreductase (6-hydroxylating) (R02468), EC 1.14.13.48
   NADPH + Oxygen + H+ + (-)-Limonene ⇌ H2O + NADP+ + (-)-trans-Carveol  (system)
   Genes: PP_1827

2. (-)-Limonene,NADPH:oxygen oxidoreductase (7-hydroxylating) (R02470), EC 1.14.13.49
   NADPH + Oxygen + H+ + (-)-Limonene ⇌ H2O + NADP+ + Perillyl alcohol  (system)
   Genes: PP_1827

3. geranyl-diphosphate diphosphate-lyase [cyclizing, (-)-alpha-pinene-forming] (R05765), EC 4.2.3.119
   Geranyl diphosphate ⇌ Diphosphate + (-)-alpha-Pinene  (system)
   Genes: PP_1827

4. geranyl-diphosphate diphosphate-lyase [cyclizing, (-)-beta-pinene-forming] (R05766), EC 4.2.3.120
   Geranyl diphosphate ⇌ Diphosphate + (-)-beta-Pinene  (system)
   Genes: PP_1827